filtered-Reactions.tbl (DriesClose/Validation-PaRMMoSaHN): aliphatic glucosinolate biosynthesis, side chain elongation cycle
Organism: an organism or community that the file does not name
3 reactions and 1 gene.

1. (2R,3S)-3-methylmalate:NAD+ oxidoreductase, EC 1.1.1.85
   NAD + D-erythro-3-Methylmalate → CO2 + NADH + 2-Oxobutyrate  (cytosol)
   Genes: EABAIN_06450

2. 3-Isopropylmalate:NAD+ oxidoreductase, EC 1.1.1.85
   NAD + 3-Isopropylmalate ⇌ H+ + NADH + 2-isopropyl-3-oxosuccinate  (cytosol)
   Genes: EABAIN_06450

3. 3-isopropylmalate dehydrogenase, EC 1.1.1.85
   NAD + 3-Isopropylmalate → CO2 + NADH + 4MOP  (cytosol)
   Genes: EABAIN_06450